iCBI676_SEED_model (TrinhLab/ctherm-gem), a genome-scale metabolic model of an organism or community that the file does not name: subsystems with one or two reactions
The model file names no subsystems; reactions are grouped by the subsystem or pathway that their identifiers have in BiGG, VMH, KEGG or MetaCyc, so a group may be only a fragment of its pathway.

- 2 H+ [extracellular space] + 2 Phosphate [cytosol_0] → H+ [cytosol_0] + H2O [cytosol_0] + PPi [cytosol_0]. CustomReaction (EC 3.6.1.1), encoded by CLO1313_RS04240_CDS_1.
- NADP + L-Malate → CO2 + Pyruvate + NADPH in the cytosol_0. S Malate NADP plus oxidoreductaseoxaloacetate decarboxylating (EC 1.1.1.40), encoded by CLO1313_RS09500_CDS_1.
Subsystem: Anaplerotic Reactions

- TPP + Pyruvate + H+ → CO2 + 2-Hydroxyethyl-ThPP in the cytosol_0. pyruvate thiamin diphosphate acetaldehydetransferase decarboxylating (EC 1.2.4.1, 2.2.1.6, 4.1.1.1), encoded by CLO1313_RS00530_CDS_1 or CLO1313_RS00535_CDS_1 or CLO1313_RS01575_CDS_1.
Subsystem: Glycolysis / Gluconeogenesis;Alanine and aspartate metabolism

- H2O + Chitobiose → 2 N-Acetyl-D-glucosamine in the cytosol_0. chitobiose N acetylglucosaminohydrolase (EC 3.2.1.52), encoded by CLO1313_RS09635_CDS_1.
- D-Glucosamine phosphate + Acetyl-CoA → N-Acetyl-D-glucosamine 6-phosphate + CoA + H+ in the cytosol_0. acetyl CoA D glucosamine 6 phosphate N acetyltransferase (EC 2.3.1.4), encoded by CLO1313_RS14490_CDS_1.
Subsystem: Aminosugars metabolism

- NADH + 2-Oxoglutarate + H+ + L-Glutamine → 2 L-Glutamate + NAD in the cytosol_0. L glutamate NAD plus oxidoreductase transaminating (EC 1.4.1.14), encoded by CLO1313_RS09345_CDS_1 or CLO1313_RS07420_CDS_1 or CLO1313_RS08370_CDS_1 or CLO1313_RS09335_CDS_1 or CLO1313_RS08490_CDS_1.
Subsystem: Glutamate metabolism;Nitrogen metabolism

- H2O + 2 H+ + Urea → CO2 + 2 NH3 in the cytosol_0. Urea amidohydrolase (EC 3.5.1.5), encoded by CLO1313_RS12615_CDS_1 and CLO1313_RS12620_CDS_1 and CLO1313_RS12625_CDS_1 and CLO1313_RS12595_CDS_1 and CLO1313_RS12600_CDS_1 and CLO1313_RS12605_CDS_1 and CLO1313_RS12610_CDS_1 and CLO1313_RS12615_CDS_1.
Subsystem: UREA CYCLE

- NAD + NH3 + H2O → 2 H+ + Hydroxylamine + NADH in the cytosol_0. ammonia NAD plus oxidoreductase (EC 1.7.1.10, 1.7.99.1), encoded by CLO1313_RS11135_CDS_1.
Subsystem: Nitrite metabolism

- 2 H+ + Phosphoenolpyruvate + AMP + PPi → Phosphate + ATP + Pyruvate in the cytosol_0. ATP pyruvate phosphate phosphotransferase (EC 2.7.9.1), encoded by CLO1313_RS04850_CDS_1.
- 3-Hydroxypropanal + H+ + NADH → NAD + 1,3-Propanediol in the cytosol_0. propane 1 3 diol NAD plus 1 oxidoreductase (EC 1.1.1.202), encoded by CLO1313_RS09240_CDS_1 or CLO1313_RS00860_CDS_1 or CLO1313_RS10800_CDS_1.
Subsystem: Central Metabolism

- 2 H2O + 5-Oxoproline + ATP → Phosphate + L-Glutamate + H+ + ADP in the cytosol_0. 5 oxo L proline amidohydrolase ATP hydrolysing (EC 3.5.2.9), encoded by unknown gene.
Subsystem: Glutathione metabolism

- UTP + Glucose-1-phosphate → UDP-glucose + PPi in the cytosol_0. UTP alpha D glucose 1 phosphate uridylyltransferase, encoded by CLO1313_RS14460_CDS_1.
Subsystem: Galactose metabolism

- UTP + ATP + NH3 → 2 H+ + CTP + ADP + Phosphate in the cytosol_0. UTP ammonia ligase ADP forming (EC 6.3.4.2), encoded by CLO1313_RS13185_CDS_1.
Subsystem: Nucleotide Metabolism

- L-Serine + Pyruvate → Hydroxypyruvate + L-Alanine in the cytosol_0. L Serine pyruvate aminotransferase (EC 2.6.1.51), encoded by CLO1313_RS09935_CDS_1.
Subsystem: Alanine, aspartate and glutamate metabolism

- Thiamin + ATP → H+ + AMP + TPP in the cytosol_0. ATP thiamine diphosphotransferase (EC 2.7.6.2), encoded by CLO1313_RS08385_CDS_1.
- TPP + ATP → ADP + Thiamin triphosphate in the cytosol_0. ATP thiamine diphosphate phosphotransferase (EC 2.7.4.15), encoded by CLO1313_RS08385_CDS_1.
Subsystem: Thiamine metabolism

- Glycolate + NAD → Glyoxalate + H+ + NADH in the cytosol_0. Glycolate NAD plus oxidoreductase (EC 1.1.1.26, 1.1.1.29, 1.1.1.79), encoded by CLO1313_RS09880_CDS_1.
Subsystem: Glyoxylate Metabolism

- H2O + D-Glucosamine phosphate → NH3 + D-fructose-6-phosphate in the cytosol_0. D glucosamine 6 phosphate aminohydrolase ketol isomerizing (EC 3.5.99.6), encoded by CLO1313_RS10970_CDS_1.
Subsystem: Amino sugar and nucleotide sugar metabolism

- NADH + H+ + Glycerone-phosphate → Glycerol-3-phosphate + NAD in the cytosol_0. sn Glycerol 3 phosphate NAD plus 2 oxidoreductase (EC 1.1.1.8), encoded by CLO1313_RS06065_CDS_1.
Subsystem: Glycerophospholipid metabolism

- Sulfite + 6 Reducedferredoxin → 6 Oxidizedferredoxin + H2S + 3 H2O in the cytosol_0. CustomReaction (EC 1.8.7.1), encoded by CLO1313_RS00655_CDS_1 or CLO1313_RS00660_CDS_1.
Subsystem: Sulfur metabolism

- Propionyladenylate + CoA → AMP + H+ + Propionyl-CoA in the cytosol_0. Propionyladenylate CoA propionyltransferase, encoded by CLO1313_RS08515_CDS_1.
- NAD + 2-Hydroxybutyrate → H+ + 2-Oxobutyrate + NADH in the cytosol_0. 2 Hydroxybutyrate NAD plus oxidoreductase (EC 1.1.1.27), encoded by CLO1313_RS05890_CDS_1 or CLO1313_RS09495_CDS_1.
Subsystem: Propanoate metabolism

- CELB + Phosphate → Glucose-1-phosphate + D-Glucose in the cytosol_0. cellobiose phosphate alpha D glucosyltransferase (EC 2.4.1.20), encoded by CLO1313_RS09885_CDS_1.
Subsystem: Cellulose Metabolism

- H2O + O-Succinyl-L-homoserine → NH3 + Succinate + 2-Oxobutyrate + H+ in the cytosol_0. O Succinyl L homoserine succinate lyase deaminating 2 oxobutanoate forming, encoded by CLO1313_RS11800_CDS_1 or CLO1313_RS01965_CDS_1.
Subsystem: Methionine and cysteine metabolism

- Dolichyl phosphate + GDP-mannose → GDP + Dolichyl phosphate D-mannose in the cytosol_0. GDPmannose dolichyl phosphate O beta D mannosyltransferase, encoded by CLO1313_RS03325_CDS_1 or CLO1313_RS03340_CDS_1 or CLO1313_RS03350_CDS_1.
Subsystem: N-Glycan biosynthesis

- Glycerone-phosphate → 2-Oxopropanal + Phosphate in the cytosol_0. glycerone phosphate phosphate lyase methylglyoxal forming (EC 4.2.3.3), encoded by CLO1313_RS10830_CDS_1.
Subsystem: Methylglyoxal Metabolism

- ATP + BIOT → PPi + Biotinyl-5-AMP in the cytosol_0. biotin CoA ligase AMP forming (EC 6.2.1.11, 6.3.4.10, 6.3.4.11), encoded by CLO1313_RS00890_CDS_1.
Subsystem: Biotin metabolism

- H+ + Butyryl-CoA + NADH → NAD + CoA + Butanal in the cytosol_0. butanal NAD plus oxidoreductase CoA acylating (EC 1.2.1.10, 1.2.1.57, 1.2.1.87), encoded by CLO1313_RS09095_CDS_1.
Subsystem: Butanoate metabolism

- CoA + ATP + Palmitate → PPi + AMP + Palmitoyl-CoA + H+ in the cytosol_0. Palmitate CoA ligase AMP forming (EC 6.2.1.3), encoded by CLO1313_RS05220_CDS_1.
Subsystem: Fatty acid activation

- Benzoate + Glycine → Hippurate + H2O in the cytosol_0. N Benzoylglycine amidohydrolase (EC 3.5.1.32), encoded by CLO1313_RS13875_CDS_1.
Subsystem: Phenylalanine metabolism

- H2O + D-Glyceraldehyde + NAD → NADH + 2 H+ + Glycerate in the cytosol_0. D Glyceraldehyde NAD plus oxidoreductase (EC 1.2.1.3), encoded by CLO1313_RS14795_CDS_1.
- Glycerol → H2O + 3-Hydroxypropanal in the cytosol_0. glycerol hydro lyase 3 hydroxypropanal forming (EC 4.2.1.30), encoded by unknown gene.
Subsystem: Glycerolipid metabolism

- H+ + NADPH + L-Aspartate4-semialdehyde → L-Homoserine + NADP in the cytosol_0. L homoserine NADP plus oxidoreductase (EC 1.1.1.3), encoded by CLO1313_RS09815_CDS_1 or CLO1313_RS04475_CDS_1.
Subsystem: Glycine, serine and threonine metabolism;Lysine biosynthesis

- Phosphoenolpyruvate + N-Acetyl-D-mannosamine + H2O → Phosphate + Neu5Ac in the cytosol_0. phosphoenolpyruvate N acetyl D mannosamine C 1 carboxyvinyltransferase phosphate hydrolysing 2 carboxy 2 oxoethyl forming (EC 4.1.3.19), encoded by CLO1313_RS14750_CDS_1 or CLO1313_RS01170_CDS_1.
Subsystem: Murein Biosynthesis

- NAD + S-Dihydroorotate → NADH + Orotate + H+ in the cytosol_0. S dihydroorotate NAD plus oxidoreductase (EC 1.3.1.14, 1.3.3.2), encoded by CLO1313_RS06450_CDS_1 and CLO1313_RS06445_CDS_1.
Subsystem: Pyrimidine Biosynthesis

- NADH + D-Lyxulose + H+ → Xylitol + NAD in the cytosol_0. Xylitol NAD plus 2 oxidoreductase D xylulose forming (EC 1.1.1.9), encoded by CLO1313_RS00395_CDS_1 and unknown gene.
Subsystem: Pentose and glucuronate interconversions

- L-Histidine + GABA → H2O + Homocarnosine in the cytosol_0. alpha Aminobutyryl histidine hydrolase (EC 3.4.13.18, 3.4.13.20, 3.4.13.3), encoded by CLO1313_RS03625_CDS_1.
Subsystem: Urea cycle and metabolism of amino groups

- trdox + H+ + NADPH → NADP + trdrd in the cytosol_0. NADPH oxidized thioredoxin oxidoreductase (EC 1.6.4.5), encoded by CLO1313_RS13290_CDS_1 or CLO1313_RS13385_CDS_1 or CLO1313_RS13285_CDS_1.
- H2O [cytosol_0] + ATP [cytosol_0] + Ca2+ [extracellular space] → Ca2+ [cytosol_0] + Phosphate [cytosol_0] + H+ [cytosol_0] + ADP [cytosol_0]. calcium transport via ABC system (EC 3.6.3, 3.6.3.8), encoded by CLO1313_RS09225_CDS_1 or CLO1313_RS02620_CDS_1.
Subsystem: Oxidative Phosphorylation

- Farnesyldiphosphate + Isopentenyldiphosphate → Geranylgeranyl diphosphate + H+ + PPi in the cytosol_0. trans trans Farnesyl diphosphate isopentenyl diphosphate farnesyltranstransferase (EC 2.5.1.29), encoded by CLO1313_RS07040_CDS_1.
Subsystem: Cholesterol metabolism

- NAD + Indoleacetaldehyde + H2O → 2 H+ + Indoleacetate + NADH in the cytosol_0. Indole 3 acetaldehyde NAD plus oxidoreductase (EC 1.2.1.3), encoded by CLO1313_RS14795_CDS_1.
Subsystem: Tryptophan metabolism

- S-Adenosylmethioninamine + Spermidine → 5-Methylthioadenosine + H+ + Spermine in the cytosol_0. S adenosylmethioninamine spermidine 3 aminopropyltransferase (EC 2.5.1.22), encoded by CLO1313_RS07720_CDS_1.
Subsystem: Urea cycle/amino group metabolism

- ALCTT + H+ → CO2 + ACTN in the cytosol_0. 2 Acetolactate carboxy lyase (EC 4.1.1.5), encoded by unknown gene.
Subsystem: Carbohydrate Metabolism

- ATP + Phosphopantetheine → Dephospho-CoA + PPi in the cytosol_0. ATP pantetheine 4 phosphate adenylyltransferase (EC 2.7.7.3), encoded by CLO1313_RS05015_CDS_1.
Subsystem: Cofactor and Prosthetic Group Biosynthesis, Pantothenate and CoA Biosynthesis

- Hydroxymethylbilane → H2O + UroporphyrinogenIII in the cytosol_0. Hydroxymethylbilane hydro lyasecyclizing (EC 4.2.1.75), encoded by CLO1313_RS00590_CDS_1.
- H+ + Cob(I)yrinate diamide + ATP → Triphosphate + Adenosyl cobyrinate diamide in the cytosol_0. ATP cobIyrinic acid a c diamide Cobeta adenosyltransferase (EC 2.5.1.17), encoded by CLO1313_RS06355_CDS_1.
Subsystem: Porphyrin and chlorophyll metabolism

- Glycine + ATP + 5-Phosphoribosylamine → Phosphate + GAR + ADP + H+ in the cytosol_0. 5 Phospho D ribosylamine glycine ligase ADP forming (EC 6.3.4.13), encoded by CLO1313_RS05165_CDS_1.
Subsystem: Purine metabolism (De novo)

- ATP + 4-phosphopantothenate + L-Cysteine → 2 H+ + (R)-4'-Phosphopantothenoyl-L-cysteine + PPi + AMP in the cytosol_0. 4 Phosphopantothenate L cysteine ligase (EC 6.3.2, 6.3.2.5), encoded by CLO1313_RS04825_CDS_1.
Subsystem: CoA Biosynthesis

- 7,8-Dihydroneopterin 3'-triphosphate → 6-Pyruvoyltetrahydropterin + Triphosphate in the cytosol_0. 2 amino 4 hydroxy 6 erythro 1 2 3 trihydroxypropyl dihydropteridine triphosphate lyase (EC 4.2.3.12), encoded by CLO1313_RS03385_CDS_1.
Subsystem: Tetrahydrobiopterin

- 4-Carboxy-4-hydroxy-2-oxoadipate → 4-Carboxy-2-hydroxy-cis,cis-muconate + H2O in the cytosol_0. rxn03050, encoded by CLO1313_RS15230_CDS_1 or CLO1313_RS01215_CDS_1 or CLO1313_RS14765_CDS_1.
Subsystem: gallate degradation II

- (R)-3-Hydroxybutanoyl-[acyl-carrier protein] → But-2-enoyl-[acyl-carrier protein] + H2O in the cytosol_0. 3R 3 Hydroxybutanoyl acyl carrier protein hydro lyase (EC 2.3.1.-, 2.3.1.85, 2.3.1.86), encoded by CLO1313_RS01090_CDS_1.
Subsystem: Fatty acid biosynthesis

- 4--1-D-Ribitylamino-5-aminouracil + 3-4-dihydroxy-2-butanone4-phosphate → 2 H2O + 6-7-Dimethyl-8--1-D-ribityllumazine + Phosphate + H+ in the cytosol_0. 5 amino 6 D ribitylaminouracil butanedionetransferase (EC 2.5.1.78), encoded by CLO1313_RS10770_CDS_1.
Subsystem: Riboflavin metabolism

- H2O + tetrahydrodipicolinate + Acetyl-CoA → CoA + L-2-Acetamido-6-oxopimelate in the cytosol_0. Acetyl CoA L 2 3 4 5 tetrahydrodipicolinate N2 acetyltransferase (EC 2.3.1.89), encoded by unknown gene.
- L-Glutamate + L-2-Acetamido-6-oxopimelate → N-acetyl-LL-2,6-diaminopimelate + 2-Oxoglutarate in the cytosol_0. R04467 (EC 2.6.1.-), encoded by CLO1313_RS09395_CDS_1.
Subsystem: Lysine biosynthesis

- NAD + 3,4-Dihydroxyphenylethyleneglycol → 3,4-Dihydroxymandelaldehyde + H+ + NADH in the cytosol_0. 3 4 dihydroxyphenylethyleneglycol NAD plus oxidoreductase (EC 1.1.1.1), encoded by CLO1313_RS09095_CDS_1.
Subsystem: Tyrosine metabolism

- H2O + Cyanoglycoside → D-Glucose + Cyanohydrin in the cytosol_0. Cyanoglycoside glucohydrolase, encoded by CLO1313_RS05115_CDS_1 or CLO1313_RS10225_CDS_1 or CLO1313_RS04225_CDS_1.
Subsystem: Cyanoamino acid metabolism

- H2O + beta-D-Glucosyl-2-coumarinate → 2-Coumarinate + D-Glucose in the cytosol_0. beta D Glucosyl 2 coumarinate glucohydrolase (EC 3.2.1.21), encoded by CLO1313_RS05115_CDS_1 or CLO1313_RS10225_CDS_1 or CLO1313_RS04225_CDS_1.
Subsystem: Stilbene, coumarine and lignin biosynthesis

- 8 Reducedferredoxin + N2 + 16 H2O + 16 ATP → 16 Phosphate + 16 ADP + 14 H+ + 2 NH3 + H2 + 8 Oxidizedferredoxin in the cytosol_0. reduced ferredoxin dinitrogen oxidoreductase ATP hydrolysing, encoded by CLO1313_RS11830_CDS_1 or CLO1313_RS11870_CDS_1 or CLO1313_RS11835_CDS_1.
Subsystem: Respiration

- 4-(Phosphonooxy)-threonine + NAD → NADH + 2-Amino-3-oxo-4-phosphonooxybutyrate + H+ in the cytosol_0. NAD dependent threonine 4 phosphate dehydrogenase, encoded by CLO1313_RS06545_CDS_1.
Subsystem: Cofactor biosynthesis: Vitamin B6

- Perillaldehyde + H2O + NAD → NADH + Perillic acid + 2 H+ in the cytosol_0. Aldehyde NAD plus oxidoreductase (EC 1.2.1.3), encoded by CLO1313_RS14795_CDS_1.
Subsystem: Limonene and pinene degradation

- ATP + (R)-1-Aminopropan-2-yl phosphate + Adenosylcobyric acid → Adenosyl cobinamide phosphate + H+ + ADP + Phosphate in the cytosol_0. adenosylcobyric acid R 1 aminopropan 2 yl phosphate ligase (EC 6.3.1.10), encoded by CLO1313_RS03630_CDS_1.
- Adenosylcobyric acid + 1-Aminopropan-2-ol + ATP → Phosphate + H+ + ADP + Adenosyl cobinamide in the cytosol_0. adenosylcobyric acid R 1 aminopropan 2 ol ligase ADP forming (EC 6.3.1.10), encoded by CLO1313_RS03630_CDS_1.
Subsystem: Vitamins and Cofactor Biosynthesis

- Adenosyl cobinamide + GTP → GDP + Adenosyl cobinamide phosphate + H+ in the cytosol_0. R06558, encoded by CLO1313_RS03635_CDS_1.
Subsystem: Vitamin B12 metabolism

- NAD + UDPglucuronate → UDP-4-keto-pyranose + CO2 + NADH in the cytosol_0. UDP glucuronate C 4 decarboxylase (EC 1.1.1.305), encoded by unknown gene.
- L-Glutamate + UDP-4-keto-pyranose → 2-Oxoglutarate + uridine 5''-diphospho- in the cytosol_0. UDP 4 ketopentose UDP 4 amino 4 deoxy L arabinose aminotransferase (EC 2.6.1.87), encoded by CLO1313_RS14710_CDS_1.
Subsystem: Lipopolysaccharide Biosynthesis / Recycling

- 3-Oxostearoyl-CoA + H+ + NADPH → NADP + 3-Hydroxystearoyl-CoA in the cytosol_0. R07759 (EC 1.1.1.211, 1.1.1.330), encoded by CLO1313_RS06515_CDS_1 or CLO1313_RS11540_CDS_1.
Subsystem: Fatty acid synthesis

- H2O + NAD + 6-Thioinosine 5'-monophosphate → NADH + H+ + 6-Thioxanthine 5'-monophosphate in the cytosol_0. 6 thioinosine 5 monophosphate NAD plus oxidoreductase (EC 1.1.1.205), encoded by CLO1313_RS07780_CDS_1.
- ATP + H2O + L-Glutamine + 6-Thioxanthine 5'-monophosphate → L-Glutamate + 6-Thioguanosine monophosphate + AMP + PPi + 3 H+ in the cytosol_0. 6 thioxanthine 5 monophosphate L glutamine amido ligase AMP forming (EC 6.3.5.2), encoded by CLO1313_RS09330_CDS_1.
Subsystem: Drug metabolism - other enzymes

- Methanol + CoM → Methyl CoM + H2O in the cytosol_0. Methanol coenzyme M methyltransferase (EC 2.1.1.246, 2.1.1.90), encoded by CLO1313_RS01895_CDS_1.
- (CH3)3N + CoM → Methyl CoM + (CH3)2NH in the cytosol_0. Trimethylamine methyltransferase (EC 2.1.1.247, 2.1.1.250), encoded by CLO1313_RS01895_CDS_1 or CLO1313_RS01890_CDS_1 or CLO1313_RS01885_CDS_1.
Subsystem: Methanogenesis

- ADP + ribose-5-phosphate → Phosphate + ADPribose in the cytosol_0. ADP D ribose 5 phosphate adenylyltransferase, encoded by unknown gene.
Subsystem: Nucleotide sugar metabolism

- H+ + Phenylpyruvate → CO2 + alpha-Tolualdehyde in the cytosol_0. phenylpyruvate carboxy lyase phenylacetaldehyde forming (EC 4.1.4.3), encoded by unknown gene.
Subsystem: Aromatic Compounds Degradation, Phenylacetyl CoA Catabolom

- D-glucose-6-phosphate + UDP-glucose → Trehalose 6-phosphate + UDP in the cytosol_0. UDP glucose D glucose 6 phosphate 1 alpha D glucosyltransferase (EC 2.4.1.15), encoded by unknown gene.
Subsystem: Starch and sucrose metabolism

- 2 H+ + Malonyl-CoA + Palmitoyl-CoA → 3-Oxostearoyl-CoA + CO2 + CoA in the cytosol_0. R07758 (EC 2.3.1.199), encoded by unknown gene.
Subsystem: Biosynthesis of unsaturated fatty acids

- Glycerol-3-phosphate + CTP → PPi + CDPglycerol in the cytosol_0. CTP sn glycerol 3 phosphate cytidylyltransferase (EC 2.7.7.39), encoded by unknown gene.
Subsystem: Teichoic acid biosynthesis

- H2O + ATP → Phosphate + ADP + H+ in the cytosol_0. ATP phosphohydrolase (EC 3.6.1.3, 3.6.3.15, 3.6.3.50, 3.6.3.51, 3.6.3.52, 3.6.4.1, 3.6.4.10, 3.6.4.11, 3.6.4.12, 3.6.4.13, 3.6.4.2, 3.6.4.4, 3.6.4.5, 3.6.4.6, 3.6.4.7, 3.6.4.8, 3.6.4.9), encoded by unknown gene.
Subsystem: Biomass and maintenance functions

- Phosphate [extracellular space] + H+ [extracellular space] → Phosphate [cytosol_0] + H+ [cytosol_0]. Inorganic phosphate transporter, encoded by CLO1313_RS02825_CDS_1.
Subsystem: Transport of unknown mechanism

- NAD + L-Aspartate → Iminoaspartate + NADH + 2 H+ in the cytosol_0. L aspartate NAD plus oxidoreductase deaminating (EC 1.4.1.21), encoded by CLO1313_RS15335_CDS_1.
- L-Aspartate + NADP → Iminoaspartate + NADPH + 2 H+ in the cytosol_0. L aspartate NADP plus oxidoreductase deaminating (EC 1.4.1.21), encoded by CLO1313_RS15335_CDS_1.
Subsystem: Nicotinate and nicotinamide metabolism